Transport, Outer Membrane in Pseudomonas putida KT2440
Subsystem of iJN1463_irrev (pnnl/ChatGEM), a genome-scale metabolic model of Pseudomonas putida KT2440. It holds 168 reactions and 38 genes.
The model file names no subsystems; reactions are grouped by the subsystem or pathway that their identifiers have in BiGG, VMH, KEGG or MetaCyc, so a group may be only a fragment of its pathway.

- Aerobactin minus Fe3 [periplasm] + H+ [periplasm] → Aerobactin minus Fe3 [extracellular space] + H+ [cytosol]. Aerobactin secretion (to extracellular), no gene assigned.
- Aerobactin [extracellular space] + H+ [periplasm] → Aerobactin [periplasm] + H+ [cytosol]. Aerobactin transport via ton system (extracellular), encoded by PP_2193 and exbB and exbD and tonB.
- Cobinamide [extracellular space] + H+ [periplasm] → Cobinamide [periplasm] + H+ [cytosol]. Cobinamide transport via ton system (extermal), encoded by PP_0525 and exbB and exbD and tonB.
- Cob(I)alamin [extracellular space] + H+ [periplasm] → Cob(I)alamin [periplasm] + H+ [cytosol]. Cob(1)alamin transport via ton system (extermal), encoded by PP_0525 and exbB and exbD and tonB.
- Cellulose (n=4 repeating units) [periplasm] → Cellulose (n=4 repeating units) [extracellular space]. Cellulose export system, no gene assigned.
- Copper [extracellular space] + H+ [periplasm] → Copper [periplasm] + H+ [cytosol]. Cupper transport via ton system  extracellular, encoded by oprC and exbB and exbD and tonB.
- Cu+ [cytosol] + H+ [extracellular space] → Cu+ [extracellular space] + H+ [cytosol]. Copper transport out via proton antiport, encoded by czcC and cusB and cusA and cusF.
- Fe(III)dicitrate [extracellular space] + H+ [periplasm] → Fe(III)dicitrate [periplasm] + H+ [cytosol]. Ferric-dicitrate transport via ton system (extracellular), encoded by (fecA and exbB and exbD and tonB) or (PP_0867 and exbB and exbD and tonB).
- Ferrichrome [extracellular space] + H+ [periplasm] → Ferrichrome [periplasm] + H+ [cytosol]. Ferrichrome transport via ton system (extracellular), encoded by (PP_0350 and exbB and exbD and tonB) or (PP_4755 and exbB and exbD and tonB).
- Fe-enterobactin [extracellular space] + H+ [periplasm] → Fe-enterobactin [periplasm] + H+ [cytosol]. Fe-enterobactin transport via ton system (extracellular), encoded by fepA and exbB and exbD and tonB.
- Generic ferrioxamine-Fe-III [extracellular space] + H+ [periplasm] → Generic ferrioxamine-Fe-III [periplasm] + H+ [cytosol]. Ferroxamine transport via ton system (extracellular), encoded by PP_0160 and exbB and exbD and tonB.
- Hexadecanoate (n-C16:0) [extracellular space] → Hexadecanoate (n-C16:0) [periplasm]. Hexadecanoate transport via facilitated irreversible diffusion (extracellular to periplasm), encoded by PP_1689.
- Hexadecenoate (n-C16:1) [extracellular space] → Hexadecenoate (n-C16:1) [periplasm]. Hexadecenoate transport via facilitated irreversible diffusion (extracellular to periplasm), encoded by PP_1689.
- Heptanoate [extracellular space] → Heptanoate [periplasm]. Heptanoate transport via diffusion  extracellular to periplasm, encoded by PP_1689.
- Linoleic acid (all cis C18:2) n-6 [extracellular space] → Linoleic acid (all cis C18:2) n-6 [periplasm]. Linoleic acid  n C182  transport periplasm, encoded by PP_1689.
- Nonanoate [extracellular space] → Nonanoate [periplasm]. Nonanoate transport via diffusion  extracellular to periplasm, encoded by PP_1689.
- Octadecanoate (n-C18:0) [extracellular space] → Octadecanoate (n-C18:0) [periplasm]. Octadecanoate transport via facilitated irreversible diffusion (extracellular to periplasm), encoded by PP_1689.
- Octadecenoate (n-C18:1) [extracellular space] → Octadecenoate (n-C18:1) [periplasm]. Octadecenoate (n-C18:1) transport via facilitated irreversible diffusion (extracellular to periplasm), encoded by PP_1689.
- 10 Phenyldecanoic acid [extracellular space] → 10 Phenyldecanoic acid [periplasm]. 1  Phenyldecanoic acid transport via diffusion  extracellular to periplasm, encoded by PP_1689.
- 7 Phenylheptanoic acid [extracellular space] → 7 Phenylheptanoic acid [periplasm]. 7 Phenylheptanoic acid transport via diffusion  extracellular to periplasm, encoded by PP_1689.
- 6 Phenylhexanoic acid [extracellular space] → 6 Phenylhexanoic acid [periplasm]. 6 Phenylhexanoic transport via diffusion  extracellular to periplasm, encoded by PP_1689.
- 9 Phenylnonanoic acid [extracellular space] → 9 Phenylnonanoic acid [periplasm]. 9 Phenylnonanoic acid transport via diffusion  extracellular to periplasm, encoded by PP_1689.
- 8 Phenyloctanoic acid [extracellular space] → 8 Phenyloctanoic acid [periplasm]. 8 Phenyloctanoic acid transport via diffusion  extracellular to periplasm, encoded by PP_1689.
- 5 phenylvaleric acid [extracellular space] → 5 phenylvaleric acid [periplasm]. 5 Phenylvaleric acid transport via diffusion  extracellular to periplasm, encoded by PP_1689.
- Petroselaidic acid [extracellular space] → Petroselaidic acid [periplasm]. 6E  Octadec 6 enoic acid transport via facilitated irreversible diffusion  extracellular to periplasm, encoded by PP_1689.
- H+ [periplasm] + Siroheme [extracellular space] → H+ [cytosol] + Siroheme [periplasm]. Siroheme ton dependend transport system  extracellular to periplasm, encoded by PP_1006 and exbB and exbD and tonB.
- 2 4 6 Trinitrotoluene [extracellular space] → 2 4 6 Trinitrotoluene [periplasm]. Trinitrotoluene transport via diffusion  extracellular to periplasm  irreversible, no gene assigned.
- Tetradecanoate (n-C14:0) [extracellular space] → Tetradecanoate (n-C14:0) [periplasm]. Tetradecanoate transport via facilitated irreversible diffusion (extracellular to periplasm), encoded by PP_1689.
- Tetradecenoate (n-C14:1) [extracellular space] → Tetradecenoate (n-C14:1) [periplasm]. Tetradecenoate transport via facilitated irreversible diffusion (extracellular to periplasm), encoded by PP_1689.
- H+ [periplasm] + Tetracycline [periplasm] → H+ [cytosol] + Tetracycline [extracellular space]. Tetracycline transport via TolC system, encoded by (ttgA and ttgB and ttgC) or (mlaF and mlaE and mlaD).
- Vaccenic acid [extracellular space] → Vaccenic acid [periplasm]. Vacenic acid  transport via  extracellular to periplasm, encoded by PP_1689.
- 6 acetylthiohexanoic acid [extracellular space] → 6 acetylthiohexanoic acid [periplasm]. 6 acetylthiohexanoic acid transport via diffusion  extracellular to periplasm, encoded by PP_1689.
- Adenosylcobalamin [extracellular space] + H+ [periplasm] → Adenosylcobalamin [periplasm] + H+ [cytosol]. Adenosylcobalimin transport via ton system (extermal), encoded by PP_0525 and exbB and exbD and tonB.
- Chloramphenicol [periplasm] + H+ [periplasm] → Chloramphenicol [extracellular space] + H+ [cytosol]. Chloramphenicol transport via TolC system, encoded by (ttgA and ttgB and ttgC) or (mlaF and mlaE and mlaD).
- Dodecanoate (n-C12:0) [extracellular space] → Dodecanoate (n-C12:0) [periplasm]. Fatty acid (dodecanoate) transport via facilitated irreversible diffusion (extracellular to periplasm), encoded by PP_1689.
- 1 3 Diaminopropane [periplasm] → 1 3 Diaminopropane [extracellular space]. 1 3 Diaminopropane transport via diffusion  extracellular to periplasm (rev), no gene assigned.
- 2,5-diketo-D-gluconate [periplasm] → 2,5-diketo-D-gluconate [extracellular space]. 2 5 diketo D gluconate transport via diffusion  extracellular to periplasm (rev), no gene assigned.
- 2-Dehydro-D-gluconate [periplasm] → 2-Dehydro-D-gluconate [extracellular space]. Ketogluconate transport via diffusion  extracellular to periplasm (rev), no gene assigned.
- 3,4-Dihydroxy-trans-cinnamate [periplasm] → 3,4-Dihydroxy-trans-cinnamate [extracellular space]. DHCINM transport via diffusion  extracellular to periplasm (rev), no gene assigned.
- 3,4-Dihydroxy-L-phenylalanine [periplasm] → 3,4-Dihydroxy-L-phenylalanine [extracellular space]. 3 4 Dihydroxy L phenylalanine transport (rev), no gene assigned.
- Ampicillin [periplasm] → Ampicillin [extracellular space]. Ampicilin transport  extracellular (rev), no gene assigned.
- Arsenate [periplasm] → Arsenate [extracellular space]. Arsenate transporter (extracellular to periplasm) (rev), no gene assigned.
- Benzoate [periplasm] → Benzoate [extracellular space]. Benzoate transport via diffusion (extracellular to periplasm) (rev), encoded by nicP-I.
- L-Carnosine [periplasm] → L-Carnosine [extracellular space]. L Carnosine transport via diffusion  extracellular to periplasm (rev), encoded by opdP.
- Catechol [periplasm] → Catechol [extracellular space]. Catechol transport via diffusion  extracellular to periplasm (rev), no gene assigned.
- Choline sulfate [periplasm] → Choline sulfate [extracellular space]. CHOLS LPAREN ex RPAREN (rev), no gene assigned.
- Creatine cytosol [periplasm] → Creatine cytosol [extracellular space]. Creatine transport via diffusion  extracellular to periplasm (rev), no gene assigned.
- Chromite [periplasm] → Chromite [extracellular space]. Cromite transport via diffusion  extracellular to periplasm (rev), no gene assigned.
- Chromate [periplasm] → Chromate [extracellular space]. Cromate transport via diffusion (extracellular to periplasm) (rev), no gene assigned.
- Creatinine [periplasm] → Creatinine [extracellular space]. Creatinine transport via diffusion  extracellular to periplasm (rev), no gene assigned.
- D Leucine [periplasm] → D Leucine [extracellular space]. D leucine transport via diffusion  extracellular to periplasm (rev), no gene assigned.
- D-Lysine [periplasm] → D-Lysine [extracellular space]. D lysine transport via diffusion  extracellular to periplasm (rev), encoded by oprD.
- N,N-Dimethylglycine [periplasm] → N,N-Dimethylglycine [extracellular space]. Dimethylglycine transport via diffusion  extracellular to periplasm (rev), no gene assigned.
- Dimethyl sulfone [periplasm] → Dimethyl sulfone [extracellular space]. Dimethyl sulfone transport via diffusion  extracellular to periplasm (rev), encoded by oprE.
- L Ectoine [periplasm] → L Ectoine [extracellular space]. L ectoine transport via diffusion  extracellular to periplasm (rev), no gene assigned.
- Gallic acid [periplasm] → Gallic acid [extracellular space]. Gallate outer membrane porin transport (rev), encoded by gllP.
- Ferulate [periplasm] → Ferulate [extracellular space]. Ferulate transport via diffusion  extracellular to periplasm (rev), no gene assigned.
- Glutarate [periplasm] → Glutarate [extracellular space]. Glutarate transport via diffusion  extracellular to periplasm (rev), no gene assigned.
- Glycol [periplasm] → Glycol [extracellular space]. Glycol transport difusion (rev), no gene assigned.
- L glycinylglutamine [periplasm] → L glycinylglutamine [extracellular space]. L Glycinylglutamine transport via diffusion  extracellular to periplasm (rev), encoded by opdP.
- L glycinylglutamate [periplasm] → L glycinylglutamate [extracellular space]. L Histidinylglycine transport via diffusion  extracellular to periplasm (rev), encoded by opdP.
- Glycylglycine [periplasm] → Glycylglycine [extracellular space]. L Glycinylglycine transport via diffusion  extracellular to periplasm (rev), encoded by opdP.
- L Glycinylmethionine [periplasm] → L Glycinylmethionine [extracellular space]. L Glycinylmethionine transport via diffusion  extracellular to periplasm (rev), encoded by opdP.
- Glycylphenylalanine [periplasm] → Glycylphenylalanine [extracellular space]. L GlyPhe transport via diffusion  extracellular to periplasm (rev), encoded by opdP.
- L glycinylserine [periplasm] → L glycinylserine [extracellular space]. L Glycinylserine transport via diffusion  extracellular to periplasm (rev), encoded by opdP.
- Guanine [periplasm] → Guanine [extracellular space]. Guanine transport via diffusion (extracellular to periplasm) (rev), encoded by PP_4291 or PP_4293.
- Guanidinoacetate [periplasm] → Guanidinoacetate [extracellular space]. Guanidinoacetate transport via diffusion  extracellular to periplasm (rev), no gene assigned.
- Delta Guanidinovaleric acid [periplasm] → Delta Guanidinovaleric acid [extracellular space]. Guanidinovaleric acid transport via diffusion  extracellular to periplasm (rev), no gene assigned.
- Antimonite [periplasm] → Antimonite [extracellular space]. Antimonite transport via diffusion  extracellular to periplasm (rev), no gene assigned.
- 3 Hydroxy 4 acetylthiobutanoic acid [extracellular space] → 3 Hydroxy 4 acetylthiobutanoic acid [periplasm]. S 3 Hydroxyacetylthio acid transport diffusion C40  extracellularperiplasm (rev), no gene assigned.
- L-Homocysteine [periplasm] → L-Homocysteine [extracellular space]. Homocysteine transport  extracellular (rev), no gene assigned.
- Homogentisate [periplasm] → Homogentisate [extracellular space]. Homogentisate transport via diffusion  extracellular to periplasm (rev), no gene assigned.
- L histidinylglycine [periplasm] → L histidinylglycine [extracellular space]. L Histidinylglycine transport via diffusion  extracellular to periplasm (rev), encoded by opdP.
- L histidinylhistidine [periplasm] → L histidinylhistidine [extracellular space]. L Histidinylhistidine transport via diffusion  extracellular to periplasm (rev), encoded by opdP.
- Indole 3 acetate [extracellular space] → Indole 3 acetate [periplasm]. Indole 3 acetate transport  exterior (rev), no gene assigned.
- Inosine [periplasm] → Inosine [extracellular space]. Inosine transport via diffusion (extracellular to periplasm) (rev), encoded by PP_4291 or PP_4293.
- Leucylleucine [periplasm] → Leucylleucine [extracellular space]. Leucylleucine transport via diffusion  extracellular to periplasm (rev), encoded by opdP.
- 5-Methylcytosine [periplasm] → 5-Methylcytosine [extracellular space]. Cytosine transport in via diffusion (rev), no gene assigned.
- M-Xylene [periplasm] → M-Xylene [extracellular space]. M xylene  outer membrane porin transport (rev), no gene assigned.
- N-Carbamoylputrescine [periplasm] → N-Carbamoylputrescine [extracellular space]. Carbamoylputrescine transport via diffusion  extracellular to periplasm (rev), no gene assigned.
- 2-Oxoarginine [periplasm] → 2-Oxoarginine [extracellular space]. Oxo arginine transport via diffusion  extracellular to periplasm (rev), no gene assigned.
- Oxalate [periplasm] → Oxalate [extracellular space]. Oxalate:Formate antiporter (extracellular to periplasm) (rev), no gene assigned.
- O methyltoluene [periplasm] → O methyltoluene [extracellular space]. O xylene  outer membrane porin transport (rev), no gene assigned.
- Pb2 [periplasm] → Pb2 [extracellular space]. Lead   Pb2  transport via diffusion  extracellular to periplasm (rev), no gene assigned.
- Phenylethyl alcohol [periplasm] → Phenylethyl alcohol [extracellular space]. Phenylethanol transport difusion (rev), no gene assigned.
- Pentanesulfonate [periplasm] → Pentanesulfonate [extracellular space]. Pentasulfonate transport via diffusion  extracellular to periplasm (rev), encoded by oprE.
- Phenylpyruvate [periplasm] → Phenylpyruvate [extracellular space]. Phenyl pyruvate transport ex    pp (rev), no gene assigned.
- Diphosphate [periplasm] → Diphosphate [extracellular space]. Diphosphate transporter  periplasm (rev), encoded by oprP.
- Pentanoate [periplasm] → Pentanoate [extracellular space]. Pentanoate transport via diffusion (extracellular to periplasm) (rev), no gene assigned.
- P-methyltoluene [periplasm] → P-methyltoluene [extracellular space]. P xylene  outer membrane porin transport (rev), no gene assigned.
- 3 hydroxydecanoic acid [extracellular space] → 3 hydroxydecanoic acid [periplasm]. R 3 Hydroxy acid transport diffusion C100  extracellular to periplasm (rev), no gene assigned.
- 3 Hydroxy 4Z decenic acid [extracellular space] → 3 Hydroxy 4Z decenic acid [periplasm]. R 3 Hydroxy acid transport diffusion C101  extracellular to periplasm (rev), no gene assigned.
- 3 Hydroxydodecanoic acid [extracellular space] → 3 Hydroxydodecanoic acid [periplasm]. R 3 Hydroxy acid transport diffusion C120  extracellular to periplasm (rev), no gene assigned.
- 3 Hydroxydodecanoic 6 en acid [extracellular space] → 3 Hydroxydodecanoic 6 en acid [periplasm]. R 3 Hydroxy acid transport diffusion C121d6  extracellular to periplasm (rev), no gene assigned.
- 3 Hydroxydodecanoic 5 en acid [extracellular space] → 3 Hydroxydodecanoic 5 en acid [periplasm]. R 3 Hydroxy acid transport diffusion C121  extracellularperiplasm (rev), no gene assigned.
- 3 Hydroxytetradecanoic acid [extracellular space] → 3 Hydroxytetradecanoic acid [periplasm]. R 3 Hydroxy acid transport diffusion C140  extracellularperiplasm (rev), no gene assigned.
- 3 hydroxy 5Z tetradecenic acid [extracellular space] → 3 hydroxy 5Z tetradecenic acid [periplasm]. R 3 Hydroxy acid transport diffusion C141d5 extracellularperiplasm (rev), no gene assigned.
- 3 hydroxy cis myristol 7 en [extracellular space] → 3 hydroxy cis myristol 7 en [periplasm]. R 3 Hydroxy acid transport diffusion C141  extracellularperiplasm (rev), no gene assigned.
- 3 hydroxy 5Z 8Z tetradecedienic acid [extracellular space] → 3 hydroxy 5Z 8Z tetradecedienic acid [periplasm]. R 3 Hydroxy acid transport diffusion C142  extracellularperiplasm (rev), no gene assigned.
- 3 Hydroxyhexadecanoic acid [extracellular space] → 3 Hydroxyhexadecanoic acid [periplasm]. R 3 Hydroxy acid transport diffusion C160  extracellularperiplasm (rev), no gene assigned.
- (R)-3-Hydroxybutanoate [extracellular space] → (R)-3-Hydroxybutanoate [periplasm]. R 3 Hydroxy acid transport diffusion C40  extracellular to periplasm (rev), no gene assigned.
- 3 Hydroxypentanoic acid [extracellular space] → 3 Hydroxypentanoic acid [periplasm]. R 3 Hydroxy acid transport diffusion C50  extracellular to periplasm (rev), no gene assigned.
- 3 hydroxyhexanoic acid [extracellular space] → 3 hydroxyhexanoic acid [periplasm]. R 3 Hydroxy acid transport diffusion C60  extracellular to periplasm (rev), no gene assigned.
- 3 hydroxyheptanoic acid [extracellular space] → 3 hydroxyheptanoic acid [periplasm]. R 3 Hydroxy acid transport diffusion C70  extracellular to periplasm (rev), no gene assigned.
- 3 hydroxyoctanoic acid [extracellular space] → 3 hydroxyoctanoic acid [periplasm]. R 3 Hydroxy acid transport diffusion C80  extracellular to periplasm (rev), no gene assigned.
- 3 hydroxynonanoic acid [extracellular space] → 3 hydroxynonanoic acid [periplasm]. R 3 Hydroxy acid transport diffusion C90  extracellular to periplasm (rev), no gene assigned.
- 3 Hydroxy 10 phenyldecanoic acid [extracellular space] → 3 Hydroxy 10 phenyldecanoic acid [periplasm]. R 3 Hydroxyphenyl acid transport diffusion C100  extracellularperiplasm (rev), no gene assigned.
- 3 Hydroxyphenylbutanoic acid [extracellular space] → 3 Hydroxyphenylbutanoic acid [periplasm]. R 3 Hydroxyphenyl acid transport diffusion C40  extracellularperiplasm (rev), no gene assigned.
- 3 Hydroxy 5 phenylpentanoic acic [extracellular space] → 3 Hydroxy 5 phenylpentanoic acic [periplasm]. R 3 Hydroxyphenyl acid transport diffusion C50  extracellularperiplasm (rev), no gene assigned.
- 3 Hydroxy 6 phenylhexanoic acid [extracellular space] → 3 Hydroxy 6 phenylhexanoic acid [periplasm]. R 3 Hydroxyphenyl acid transport diffusion C60  extracellularperiplasm (rev), no gene assigned.
- 3 Hydroxy 7 phenylheptanoic acid [extracellular space] → 3 Hydroxy 7 phenylheptanoic acid [periplasm]. R 3 Hydroxyphenyl acid transport diffusion C70  extracellularperiplasm (rev), no gene assigned.
- 3 Hydroxy 8 phenyloctanoic acid [extracellular space] → 3 Hydroxy 8 phenyloctanoic acid [periplasm]. R 3 Hydroxyphenyl acid transport diffusion C80  extracellularperiplasm (rev), no gene assigned.
- 3 Hydroxy 9 phenylnonanoic acid [extracellular space] → 3 Hydroxy 9 phenylnonanoic acid [periplasm]. R 3 Hydroxyphenyl acid transport diffusion C90  extracellularperiplasm (rev), no gene assigned.
- 3 Hydroxy 4 acetylthiobutanoic acid [extracellular space] → 3 Hydroxy 4 acetylthiobutanoic acid [periplasm]. R 3 Hydroxyacetylthio acid transport diffusion C40  extracellularperiplasm (rev), no gene assigned.
- 3 Hydroxy 6acetylthiohexanoic acid [extracellular space] → 3 Hydroxy 6acetylthiohexanoic acid [periplasm]. R 3 Hydroxyacetylthio acid transport diffusion C60  extracellularperiplasm (rev), no gene assigned.
- Trans 4 Hydroxycinnamate [periplasm] → Trans 4 Hydroxycinnamate [extracellular space]. T4HCINNM transport via diffusion  extracellular to periplasm (rev), no gene assigned.
- Toluene [periplasm] → Toluene [extracellular space]. Toluene  outer membrane porin transport (rev), encoded by pWW0_127.
- Uridine [periplasm] → Uridine [extracellular space]. Uridine transport via diffusion (extracellular to periplasm) (rev), encoded by PP_4291 or PP_4293.
- Vanillin [periplasm] → Vanillin [extracellular space]. Vanillin transport via diffusion  extracellular to periplasm (rev), encoded by galP-IV.
- Vanillate [periplasm] → Vanillate [extracellular space]. Vanillate transport via diffusion  extracellular to periplasm (rev), encoded by galP-IV or galP-II.
- 4 Hydroxypentanoate [periplasm] → 4 Hydroxypentanoate [extracellular space]. 4 Hydroxypentanoate transport via diffusion (rev), no gene assigned.
- 4 Oxopentanoate [periplasm] → 4 Oxopentanoate [extracellular space]. 4 Oxopentanoate transport via diffusion (rev), no gene assigned.
- N Acetylmethionine sulfoximine [periplasm] → N Acetylmethionine sulfoximine [extracellular space]. N Acetylmethionine sulfoximine transport periplasm (rev), no gene assigned.
- N Acetylphosphinothricin [periplasm] → N Acetylphosphinothricin [extracellular space]. N Acetylphosphinothricin transport periplasm (rev), no gene assigned.
- 2 Decanone [periplasm] → 2 Decanone [extracellular space]. D2ONE transport via diffusion extracellular to periplasm (rev), no gene assigned.
- 3 Decanone [periplasm] → 3 Decanone [extracellular space]. D3ONE transport via diffusion extracellular to periplasm (rev), no gene assigned.
- 4 Decanone [periplasm] → 4 Decanone [extracellular space]. D4ONE transport via diffusion extracellular to periplasm (rev), no gene assigned.
- Methionine sulfoximine [periplasm] → Methionine sulfoximine [extracellular space]. Methionine sulfoximine transport periplasm (rev), no gene assigned.
- 2 Nonanone [periplasm] → 2 Nonanone [extracellular space]. N2ONE transport via diffusion extracellular to periplasm (rev), no gene assigned.
- L Phosphinothricin [periplasm] → L Phosphinothricin [extracellular space]. L Phosphinothricin transport periplasm (rev), no gene assigned.
- 2 Undecanone [periplasm] → 2 Undecanone [extracellular space]. UND2ONE transport via diffusion extracellular to periplasm (rev), no gene assigned.
- 5-Aminopentanoate [periplasm] → 5-Aminopentanoate [extracellular space]. D amino valeric acid transport via diffusion  extracellular to periplasm (rev), no gene assigned.
- 5-Oxoproline [periplasm] → 5-Oxoproline [extracellular space]. L oxoproline transport via diffusion  extracellular (rev), no gene assigned.
- 6-Hydroxynicotinate [periplasm] → 6-Hydroxynicotinate [extracellular space]. Nicotinic acid transport (rev), encoded by nicP-II.
- R Acetoin [periplasm] → R Acetoin [extracellular space]. Acetoin transpor  external (rev), no gene assigned.
- Adenosine [periplasm] → Adenosine [extracellular space]. Adenosine transport via diffusion (extracellular to periplasm) (rev), encoded by PP_4291 or PP_4293.
- Silver [periplasm] → Silver [extracellular space]. Copper  Ag  transport via diffusion  extracellular to periplasm (rev), no gene assigned.
- L alaninylhistidine [periplasm] → L alaninylhistidine [extracellular space]. L Alaninylhistidine transport via diffusion  extracellular to periplasm (rev), encoded by opdP.
- L alaninylleucine [periplasm] → L alaninylleucine [extracellular space]. L Alaninylleucine transport via diffusion  extracellular to periplasm (rev), encoded by opdP.
- L alaninylthreonine [periplasm] → L alaninylthreonine [extracellular space]. L Alaninylthreonine transport via diffusion  extracellular to periplasm (rev), encoded by opdP.
- L alaninyltryptophan [periplasm] → L alaninyltryptophan [extracellular space]. L Alaninyltryptophan transport via diffusion  extracellular to periplasm (rev), encoded by opdP.
- Beta alanylL alanine [periplasm] → Beta alanylL alanine [extracellular space]. Beta alanyl L alanine transport via diffusion  extracellular to periplasm (rev), encoded by opdP.
- Beta alanyl beta alanine [periplasm] → Beta alanyl beta alanine [extracellular space]. Beta alanyl beta alanine transport via diffusion  extracellular to periplasm (rev), encoded by opdP.
- Beta alanylL glycine [periplasm] → Beta alanylL glycine [extracellular space]. Beta alanyl L glycine transport via diffusion  extracellular to periplasm (rev), encoded by opdP.
- Beta alanylL leucine [periplasm] → Beta alanylL leucine [extracellular space]. L Histidinylglycine transport via diffusion  extracellular to periplasm (rev), encoded by opdP.
- Biliverdin cytosol [periplasm] → Biliverdin cytosol [extracellular space]. Biliverdin transport via diffusion  extracellular to periplasm (rev), no gene assigned.
- Beta Alaninamide [periplasm] → Beta Alaninamide [extracellular space]. Beta Alaninamide transport via diffusion  extracellular to periplasm (rev), encoded by opdP.
- R R 2 3 Butanediol [periplasm] → R R 2 3 Butanediol [extracellular space]. Butanediol transporter  external (rev), no gene assigned.
- 1 4 Diguanidinobutane [periplasm] → 1 4 Diguanidinobutane [extracellular space]. 1 4 Diguanidinobutane transport via diffusion  extracellular to periplasm (rev), no gene assigned.
- Chorismate [periplasm] → Chorismate [extracellular space]. Chorismate transport via diffusion  extracellular to periplasm (rev), no gene assigned.
- Trans-Cinnamate [periplasm] → Trans-Cinnamate [extracellular space]. Cinnamic acid transport  diffusion  extra organism (rev), no gene assigned.
- Coniferol [periplasm] → Coniferol [extracellular space]. Conyferyl alcohol transport via diffusion  extracellular to periplasm (rev), no gene assigned.
- Carbon monoxide [periplasm] → Carbon monoxide [extracellular space]. Co transport via diffusion (extracellular to periplasm) (rev), encoded by PP_s0001.
- D-Arginine [periplasm] → D-Arginine [extracellular space]. D arginine transport via diffusion  extracellular to periplasm (rev), no gene assigned.
- D Asparagine [periplasm] → D Asparagine [extracellular space]. D asparagine transport via diffusion  extracellular to periplasm (rev), no gene assigned.
- D-Ornithine [periplasm] → D-Ornithine [extracellular space]. D ornithine transport via diffusion  extracellular to periplasm (rev), no gene assigned.
- D-phenylalanine [periplasm] → D-phenylalanine [extracellular space]. D phenylalanine transport via diffusion  extracellular to periplasm (rev), no gene assigned.
- D-Proline [periplasm] → D-Proline [extracellular space]. D proline transport via diffusion  extracellular to periplasm (rev), no gene assigned.
- D Tyrosine [periplasm] → D Tyrosine [extracellular space]. D tyrosine transport via diffusion  extracellular to periplasm (rev), no gene assigned.
- D Valine [periplasm] → D Valine [extracellular space]. D valine transport via diffusion  extracellular to periplasm (rev), no gene assigned.
- 3-Methylbutanoic acid [periplasm] → 3-Methylbutanoic acid [extracellular space]. 3-methylbutanoic acid transport via diffusion (extracellular to periplasm) (rev), no gene assigned.
- 3-Oxoadipate [periplasm] → 3-Oxoadipate [extracellular space]. 3OXOADPt LPAREN ex RPAREN (rev), no gene assigned.
- 3,4-Dihydroxybenzoate [periplasm] → 3,4-Dihydroxybenzoate [extracellular space]. Protocatechuate outher membrane transport (rev), encoded by pcaP.
- 4-Hydroxybenzoate [periplasm] → 4-Hydroxybenzoate [extracellular space]. 4-Hydroxybenzoate transport (extracellular) (rev), encoded by galP-II.
- Cis 4 Hydroxy D proline [periplasm] → Cis 4 Hydroxy D proline [extracellular space]. Cis 4 hydroxy L proline transport  extracellular (rev), no gene assigned.
- Trans 4 Hydroxy L proline [periplasm] → Trans 4 Hydroxy L proline [extracellular space]. Trans 4 hydroxy L proline transport  extracellular (rev), no gene assigned.
- Protoheme [periplasm] → Protoheme [extracellular space]. Protoheme transport irreversible out via diffusion (periplasm to extracellular), no gene assigned.
- H+ [periplasm] + Protoheme [extracellular space] → H+ [cytosol] + Protoheme [periplasm]. Heme ton dependend transport system  extracellular to periplasm, encoded by PP_1006 and exbB and exbD and tonB.

Genes: PP_2193, exbB, exbD, tonB, PP_0525, oprC, czcC, cusB, cusA, cusF, fecA, PP_0867, PP_0350, PP_4755, fepA, PP_0160, PP_1689, PP_1006, ttgA, ttgB, ttgC, mlaF, mlaE, mlaD, nicP-I, opdP, oprD, oprE, gllP, PP_4291, PP_4293, oprP, pWW0_127, galP-IV, galP-II, nicP-II, PP_s0001, pcaP